521393.3 (emmamglass/ProbioticsAndWomensHealth): Phenylalanine, tyrosine and tryptophan biosynthesis
Organism: Actinomyces timonensis DSM 23838
17 reactions and 20 genes.
The model file names no subsystems; reactions are grouped by the subsystem or pathway that their identifiers have in BiGG, VMH, KEGG or MetaCyc, so a group may be only a fragment of its pathway.
Gene identifiers with a prefix, such as actp:B6G06_00235, appear to be sequence matches in KEGG and can belong to other species.

reaction | equation | compartment | EC | gene rule | PMID
rxn19253_c: L-Arogenate hydro-lyase (decarboxylating) | Pretyrosine + H+ → H2O + CO2 + L-Phenylalanine | cytosol | 4.2.1.51, 4.2.1.91 | actp:B6G06_00235 or bbay:A4V04_08065 or lri:NCTC12151_00836 | -
rxn38069_c: Dahpsyn-Rxn.N | H2O + Phosphoenolpyruvate + D-Erythrose4-phosphate → DAHP + Phosphate | cytosol | 2.5.1.54, 4.1.2.15 | actc:CHIBA101_1093 | -
rxn32559_c: 3-Dehydroquinate-Synthase-Rxn.D | DAHP → Phosphate + 5-Dehydroquinate | cytosol | 4.2.3.4 | actc:CHIBA101_1330 | -
rxn30580_c: 3-DEHYDROQUINATE-DEHYDRATASE-RXN | 5-Dehydroquinate ⇌ 3-Dehydroshikimate + H2O | cytosol | 4.2.1.10 | actp:B6G06_01205 | -
rxn27110_c: Shikimate 5-Dehydrogenase | Shikimate + NADP ⇌ NADPH + H+ + 3-Dehydroshikimate | cytosol | 1.1.1.25, 1.1.1.282 | actc:CHIBA101_1332 | -
rxn33706_c: 1-(2-Carboxyphenylamino)-1-deoxy-D-ribulose-5-phosphate | 1-(2-carboxyphenylamino)-1-deoxyribulose 5-phosphate + H+ → H2O + CO2 + Indoleglycerol phosphate | cytosol | 4.1.1.48 | actc:CHIBA101_1164 | -
rxn33281_c: (1S,2R)-1-C-(Indol-3-Yl)Glycerol 3-Phosphate D-Glyceraldehyde-3-Phosphate-Lyase | Indoleglycerol phosphate ⇌ indol + Glyceraldehyde3-phosphate | cytosol | 4.1.2.8, 4.2.1.20 | aos:AXE84_12140 or actc:CHIBA101_1026 or actc:CHIBA101_1030 | -
rxn30979_c: L-Serine hydro-lyase (adding indoleglycerol-phosphate) | L-Serine + indol → L-Tryptophan + H2O | cytosol | 4.2.1.122, 4.2.1.20 | aos:AXE84_12140 or actc:CHIBA101_1026 or actc:CHIBA101_1030 | -
rxn38710_c: ATP:shikimate 3-phosphotransferase | ATP + Shikimate ⇌ ADP + H+ + 3-phosphoshikimate | cytosol | 2.7.1.71 | actc:CHIBA101_1330 or actc:CHIBA101_1329 | -
rxn33166_c: 3-Phosphoshikimate 1-Carboxyvinyltransferase | 3-phosphoshikimate + Phosphoenolpyruvate → 5-O--1-Carboxyvinyl-3-phosphoshikimate + Phosphate | cytosol | 2.5.1.19 | actc:CHIBA101_1880 | -
rxn32460_c: Chorismate Synthase | 5-O--1-Carboxyvinyl-3-phosphoshikimate → Phosphate + Chorismate | cytosol | 4.2.3.5 | actp:B6G06_04270 | -
rxn38043_c: ANS | L-Glutamine + Chorismate → Pyruvate + L-Glutamate + H+ + Anthranilate | cytosol | 4.1.3.27 | actc:CHIBA101_1028 or actp:B6G06_05455 | -
rxn38274_c: ANPRT | Anthranilate + PRPP → N-5-phosphoribosyl-anthranilate + PPi + H+ | cytosol | 2.4.2.18 | actc:CHIBA101_1027 or daa:AKL17_1428 | -
rxn32242_c: Chorismate Pyruvate-Lyase (Amino-Accepting; Anthranilate-Forming) | NH3 + Chorismate → H2O + Pyruvate + H+ + Anthranilate | cytosol | 4.1.3.27 | actc:CHIBA101_1028 or actp:B6G06_05455 | -
rxn33299_c: Chorismate Mutase | Chorismate → Prephenate | cytosol | 5.4.99.5 | actc:CHIBA101_1757 | -
rxn33346_c: Prephenate Dehydratase | Prephenate + H+ → H2O + CO2 + Phenylpyruvate | cytosol | 4.2.1.51, 4.2.1.91 | actp:B6G06_00235 or bbay:A4V04_08065 or lri:NCTC12151_00836 | -
rxn33078_c: Prephenate Dehydrogenase | NAD + Prephenate → NADH + CO2 + p-hydroxyphenylpyruvate | cytosol | 1.3.1.12 | actp:B6G06_04665 | -